Triacylglycerol Degradation TG(20:0/16:0/22:1(13Z)) (SMP0013484, PW014348)

Organism: Arabidopsis thaliana
Category: Metabolite Pathway / Metabolic

Description
In higher plants, the primary seed storage reserve is triacylglycerol rather than carbohydrates. Thus, triacylglycerol degradation is an important pathway from which plants obtain energy for growth. First, triacylglycerol lipase, an enzyme localized to the oil body (storage vacuole) membrane, catalyzes the conversion of a triglyceride into a 1,2-diglyceride. Second, the predicted enzyme diglyceride lipase (coloured orange in the image) is theorized to catalyze the conversion of a 1,2-diglyceride iinto a 2-acylglycerol. Third, a 2-acylglycerol is spontaneously converted into a 1-monoglyceride. Fourth, acylhydrolase catalyzes the conversion of a 1-monoglyceride into glycerol. Fifth, glycerol kinase catalyzes the conversion of glycerol into glycerol 3-phosphate. Sixth, glycerol-3-phosphate dehydrogenase (coloured dark green in the image), localized to the mitochondrial inner membrane, catalyzes the conversion of glycerol 3-phosphate into glycerone phosphate.

Steps
1. Water + TG(20:0/16:0/22:1(13Z)) => DG(20:0/16:0/0:0) + Hydrogen Ion + Erucic acid; enzyme: triacylglycerol lipase (SDP1); EC 3.1.1.3
2. DG(20:0/16:0/0:0) + Water => Arachidic acid + Hydrogen Ion + MG(0:0/16:0/0:0); enzyme: diglyceride lipase (?); EC 3.1.1.34/3.1.1.79
3. MG(0:0/16:0/0:0) => MG(16:0/0:0/0:0); spontaneous
4. Water + MG(16:0/0:0/0:0) => Glycerol + Palmitic acid + Hydrogen Ion; enzyme: acylhydrolase (DSEL); EC 3.1.1.23
5. Glycerol + Adenosine triphosphate <=> Adenosine diphosphate + Hydrogen Ion + Glycerol 3-phosphate; enzyme: glycerol kinase (NHO1); EC 2.7.1.30
6. Transport: Glycerol 3-phosphate [Cytosol] => Glycerol 3-phosphate [Mitochondrial Inner Membrane]; transporter: glycerol 3-phosphate transporter (?)
7. Glycerol 3-phosphate + an electron-transfer quinone => Glycerone phosphate + electron-transfer quinol; enzyme: glycerol-3-phosphate dehydrogenase (SDP6); EC 1.1.5.3

Linked pathways
diacylglycerol and triacylglycerol biosynthesis via TG(20:0/16:0/22:1(13Z))

Proteins
glycerol kinase (NHO1, Q9M8L4); acylhydrolase (DSEL, O49523); glycerol 3-phosphate transporter (?, Z0Z000); glycerol-3-phosphate dehydrogenase (SDP6, Q9SS48); diglyceride lipase (?, Z0Z000); triacylglycerol lipase (SDP1, Q9LZA6)

Metabolites
Adenosine diphosphate; Adenosine triphosphate; Arachidic acid; DG(20:0/16:0/0:0); Erucic acid; Glycerol; Glycerol 3-phosphate; Glycerone phosphate; Hydrogen Ion; MG(0:0/16:0/0:0); MG(16:0/0:0/0:0); Palmitic acid; TG(20:0/16:0/22:1(13Z)); Water; an electron-transfer quinone; electron-transfer quinol

References
PMID 22303259, PMID 21477884, PMID 14756771, PMID 12586344, PMID 11130712, PMID 27862469, PMID 11130713